# Nitrogen cycle - Shigella boydii Sb227 (serotype 4)
KEGG pathway sbo01310
Organism: Shigella boydii Sb227 (serotype 4) (Prokaryotes > Bacteria > Enterobacteria > Shigella)
The steps and any description are KEGG's general ones. This genome's genes are matched to them by orthology.
Class: Pathway map

This map is essentially the same as map00910 Nitrogen metabolism, but an emphasis here is how chemical compounds are transformed as a biogeochemical cycle and how different microorganisms are involved in specific transformation processes represented by KEGG module M numbers. They include: nitrogen fixation of converting atmospheric nitrogen to ammonia by diazotrophs, such as Rhizobium and Klebsiella, nitrification or oxidation of ammonia to nitrite and nitrate by denitrifying bacteria, such as Nitrosospira, denitrification or reduction of nitrate ultimately to molecular nitrogen by denitrifying bacteria, such as Pseudomonas, dissimilatory nitrate reduction from nitrate to ammonia by many bacteria including Enterobacteria, and annamox or anaerobic ammonium oxidation for conversion of nitrite and ammonium ion directly to molecular nitrogen by certain Planctomycetota. In the nitrogen cycle, eukaryotes are involved only in the energy-consuming assimilatory nitrate reduction. More details of organism groups responsible for each transformation step can be viewed from Taxonomy mapping.

## Dissimilatory nitrate reduction, nitrate => ammonia (module M00530, complete in this genome)
Step 1: Nitrate => Nitrite. Nitrite + Acceptor + H2O <=> Nitrate + Reduced acceptor (R00798, EC 1.7.99.-). Catalysed by nitrate reductase / nitrite oxidoreductase, alpha subunit: narG (SBO_1842); nitrate reductase / nitrite oxidoreductase, beta subunit: narH (SBO_1841); nitrate reductase gamma subunit: narI (SBO_1839); nitrate reductase (cytochrome): napA (SBO_2101); nitrate reductase (cytochrome), electron transfer subunit: napB (SBO_2104). Alternatively: Nitrate + Hydroquinone <=> Nitrite + Quinone + H2O (R09497, EC 1.7.5.1). Catalysed by nitrate reductase / nitrite oxidoreductase, alpha subunit: narG; nitrate reductase / nitrite oxidoreductase, beta subunit: narH; nitrate reductase gamma subunit: narI. Alternatively: 2 Ferrocytochrome + Nitrate <=> 2 Ferricytochrome + Nitrite + H2O (R03071, EC 1.9.6.1). Catalysed by nitrate reductase (cytochrome): napA.
Step 2: Nitrite => Ammonia. Ammonia + 3 NAD+ + 2 H2O <=> Nitrite + 3 NADH + 3 H+ (R00787, EC 1.7.1.15). Catalysed by nitrite reductase (NADH) large subunit: nirB (SBO_3347); nitrite reductase (NADH) small subunit: nirD (SBO_3348). Alternatively: Ammonia + 2 H2O + 6 Ferricytochrome c <=> Nitrite + 6 Ferrocytochrome c + 6 H+ (R05712, EC 1.7.2.2). Catalysed by nitrite reductase (cytochrome c-552): nrfA (SBO_4101).

## Modules complete in this genome
- Dissimilatory nitrate reduction, nitrate => ammonia (M00530)
